Pathway: Nucleotide metabolism - Treponema pallidum subsp. pertenue CDC2
KEGG pathway tpc01232
Organism: Treponema pallidum subsp. pertenue CDC2 (Prokaryotes > Bacteria > Spirochaetota > Treponema)
The steps and any description are KEGG's general ones. This genome's genes are matched to them by orthology.
Class: Pathway map

Deoxyribonucleotide biosynthesis, ADP/GDP/CDP/UDP => dATP/dGTP/dCTP/dUTP (module M00053, complete in this genome):
1) ADP => dADP. dADP + Thioredoxin disulfide + H2O <=> Thioredoxin + ADP (R02017, EC 1.17.4.1). Catalysed by ribonucleoside-diphosphate reductase alpha chain: nrdA (TPECDC2_1008); ribonucleoside-diphosphate reductase beta chain: nrdB (TPECDC2_0053).
2) dADP <=> dATP. ATP + dADP <=> ADP + dATP (R01137, EC 2.7.4.6). Catalysed by nucleoside-diphosphate kinase: ndk (TPECDC2_1010).
3) New starting compound: GDP => dGDP. dGDP + Thioredoxin disulfide + H2O <=> GDP + Thioredoxin (R02019, EC 1.17.4.1). Catalysed by ribonucleoside-diphosphate reductase alpha chain: nrdA; ribonucleoside-diphosphate reductase beta chain: nrdB.
4) dGDP <=> dGTP. ATP + dGDP <=> ADP + dGTP (R01857, EC 2.7.4.6). Catalysed by nucleoside-diphosphate kinase: ndk.
5) New starting compound: CDP => dCDP. dCDP + Thioredoxin disulfide + H2O <=> Thioredoxin + CDP (R02024, EC 1.17.4.1). Catalysed by ribonucleoside-diphosphate reductase alpha chain: nrdA; ribonucleoside-diphosphate reductase beta chain: nrdB.
6) dCDP <=> dCTP. ATP + dCDP <=> ADP + dCTP (R02326, EC 2.7.4.6). Catalysed by nucleoside-diphosphate kinase: ndk.
7) New starting compound: UDP <=> dUDP. dUDP + Thioredoxin disulfide + H2O <=> Thioredoxin + UDP (R02018, EC 1.17.4.1). Catalysed by ribonucleoside-diphosphate reductase alpha chain: nrdA; ribonucleoside-diphosphate reductase beta chain: nrdB.
8) dUDP <=> dUTP. ATP + dUDP <=> ADP + dUTP (R02331, EC 2.7.4.6). Catalysed by nucleoside-diphosphate kinase: ndk.

Pyrimidine deoxyribonucleotide biosynthesis, UDP => dTTP (module M00938, complete in this genome):
1) UDP <=> dUDP. Reaction R02018 (nrdA, nrdB), as in step 7 of module M00053.
2) dUDP <=> dUTP. Reaction R02331 (ndk), as in step 8 of module M00053.
3) dUTP => dUMP. dUTP + H2O <=> dUMP + Diphosphate (R02100, EC 3.6.1.23). Catalysed by dUTP diphosphatase: dut (TPECDC2_0885).
4) dUMP => dTMP. 5,10-Methylenetetrahydrofolate + dUMP + NADPH + H+ <=> Tetrahydrofolate + dTMP + NADP+ (R06613, EC 2.1.1.148). Catalysed by thymidylate synthase (FAD): thyX (TPECDC2_1007).
5) dTMP => dTDP. ATP + dTMP <=> ADP + dTDP (R02094, EC 2.7.4.9). Catalysed by dTMP kinase: tmk (TPECDC2_0354).
6) dTDP <=> dTTP. ATP + dTDP <=> ADP + dTTP (R02093, EC 2.7.4.6). Catalysed by nucleoside-diphosphate kinase: ndk.

Pyrimidine ribonucleotide biosynthesis, UMP => UDP/UTP,CDP/CTP (module M00052, complete in this genome):
1) UMP <=> UDP. ATP + UMP <=> ADP + UDP (R00158, EC 2.7.4.22). Catalysed by uridylate kinase: pyrH (TPECDC2_0099).
2) UDP <=> UTP. ATP + UDP <=> ADP + UTP (R00156, EC 2.7.4.6). Catalysed by nucleoside-diphosphate kinase: ndk.
3) UTP => CTP. ATP + UTP + Ammonia <=> ADP + Orthophosphate + CTP (R00571, EC 6.3.4.2). Catalysed by CTP synthase: pyrG (TPECDC2_0305). Alternatively: ATP + UTP + L-Glutamine + H2O <=> ADP + Orthophosphate + CTP + L-Glutamate (R00573, EC 6.3.4.2). Catalysed by CTP synthase: pyrG.
4) CTP <=> CDP. ATP + CDP <=> ADP + CTP (R00570, EC 2.7.4.6). Catalysed by nucleoside-diphosphate kinase: ndk.

Adenine ribonucleotide biosynthesis, IMP => ADP,ATP (module M00049, partly present):
1) IMP => N6-(1,2-Dicarboxyethyl)-AMP. Reaction R01135. No gene is listed for this step.
2) N6-(1,2-Dicarboxyethyl)-AMP => AMP. Reaction R01083. No gene is listed for this step.
3) AMP <=> ADP. ATP + AMP <=> 2 ADP (R00127, EC 2.7.4.3). Catalysed by adenylate kinase: adk (TPECDC2_0595).
4) ADP <=> ATP. ATP + NDP <=> ADP + Nucleoside triphosphate (R00331, EC 2.7.4.6). Catalysed by nucleoside-diphosphate kinase: ndk.

Guanine ribonucleotide degradation, GMP => Urate (module M00959, partly present):
1) GMP => Guanosine. GMP + H2O <=> Guanosine + Orthophosphate (R01227, EC 3.1.3.5). Catalysed by 5'/3'-nucleotidase: surE (TPECDC2_0419); 5'-nucleotidase / UDP-sugar diphosphatase: ushA (TPECDC2_0104).
2) Guanosine <=> Guanine. Guanosine + Orthophosphate <=> Guanine + alpha-D-Ribose 1-phosphate (R02147, EC 2.4.2.1). Catalysed by purine-nucleoside phosphorylase: deoD (TPECDC2_0734).
3) Guanine => Xanthine. Reaction R01676. No gene is listed for this step.
4) Xanthine => Urate. Xanthine + NAD+ + H2O <=> Urate + NADH + H+ (R02103, EC 1.17.1.4). Catalysed by xanthine dehydrogenase large subunit: coxL (TPECDC2_0079).

Further reactions:
* IMP => Inosine. IMP + H2O <=> Inosine + Orthophosphate (R01126, EC 3.1.3.5). Catalysed by 5'/3'-nucleotidase: surE; 5'-nucleotidase / UDP-sugar diphosphatase: ushA.
* AMP => Adenosine. AMP + H2O <=> Adenosine + Orthophosphate (R00183, EC 3.1.3.5). Catalysed by 5'/3'-nucleotidase: surE; 5'-nucleotidase / UDP-sugar diphosphatase: ushA.
* Inosine <=> Hypoxanthine. Inosine + Orthophosphate <=> Hypoxanthine + alpha-D-Ribose 1-phosphate (R01863, EC 2.4.2.1). Catalysed by purine-nucleoside phosphorylase: deoD.
* Hypoxanthine => Xanthine. Hypoxanthine + NAD+ + H2O <=> Xanthine + NADH + H+ (R01768, EC 1.17.1.4). Catalysed by xanthine dehydrogenase large subunit: coxL.
* GDP <=> GTP. ATP + GDP <=> ADP + GTP (R00330, EC 2.7.4.6). Catalysed by nucleoside-diphosphate kinase: ndk.
* Adenine <=> AMP. AMP + Diphosphate <=> Adenine + 5-Phospho-alpha-D-ribose 1-diphosphate (R00190, EC 2.4.2.7). Catalysed by adenine phosphoribosyltransferase: apt (TPECDC2_1039).
* dGMP => Deoxyguanosine. dGMP + H2O <=> Deoxyguanosine + Orthophosphate (R01968, EC 3.1.3.5). Catalysed by 5'/3'-nucleotidase: surE; 5'-nucleotidase / UDP-sugar diphosphatase: ushA.
* Deoxyguanosine <=> Guanine. Deoxyguanosine + Orthophosphate <=> Guanine + 2-Deoxy-D-ribose 1-phosphate (R01969, EC 2.4.2.1). Catalysed by purine-nucleoside phosphorylase: deoD.
* Uracil => UMP. UMP + Diphosphate <=> Uracil + 5-Phospho-alpha-D-ribose 1-diphosphate (R00966, EC 2.4.2.9). Catalysed by uracil phosphoribosyltransferase: upp (TPECDC2_0448).
* UMP => Uridine. UMP + H2O <=> Uridine + Orthophosphate (R00963, EC 3.1.3.5). Catalysed by 5'/3'-nucleotidase: surE; 5'-nucleotidase / UDP-sugar diphosphatase: ushA.
* Uridine => UMP. ATP + Uridine <=> ADP + UMP (R00964, EC 2.7.1.48). Catalysed by uridine kinase: TPECDC2_0667.
* Uridine => UMP. GTP + Uridine <=> GDP + UMP (R00968, EC 2.7.1.48). Catalysed by uridine kinase: TPECDC2_0667.
* Uridine <=> Uracil. Uridine + Orthophosphate <=> Uracil + alpha-D-Ribose 1-phosphate (R01876, EC 2.4.2.3). Catalysed by uridine phosphorylase: udp (TPECDC2_1027).
* CMP => Cytidine. CMP + H2O <=> Cytidine + Orthophosphate (R00511, EC 3.1.3.5). Catalysed by 5'/3'-nucleotidase: surE; 5'-nucleotidase / UDP-sugar diphosphatase: ushA.
* Cytidine => CMP. ATP + Cytidine <=> ADP + CMP (R00513, EC 2.7.1.48). Catalysed by uridine kinase: TPECDC2_0667.
* CMP <=> CDP. ATP + CMP <=> ADP + CDP (R00512, EC 2.7.4.25). Catalysed by CMP/dCMP kinase: cmk (TPECDC2_0342).
* Cytidine => CMP. GTP + Cytidine <=> GDP + CMP (R00517, EC 2.7.1.48). Catalysed by uridine kinase: TPECDC2_0667.
* dCMP => dUMP. dCMP + H2O <=> dUMP + Ammonia (R01663, EC 3.5.4.12). Catalysed by dCMP deaminase: dctD (TPECDC2_0274).
* dUMP => dUDP. ATP + dUMP <=> ADP + dUDP (R02098, EC 2.7.4.9). Catalysed by dTMP kinase: tmk.
* dUMP => Deoxyuridine. dUMP + H2O <=> Deoxyuridine + Orthophosphate (R02102, EC 3.1.3.5). Catalysed by 5'/3'-nucleotidase: surE; 5'-nucleotidase / UDP-sugar diphosphatase: ushA.
* dCMP => Deoxycytidine. dCMP + H2O <=> Deoxycytidine + Orthophosphate (R01664, EC 3.1.3.5). Catalysed by 5'/3'-nucleotidase: surE; 5'-nucleotidase / UDP-sugar diphosphatase: ushA.
* dCMP <=> dCDP. ATP + dCMP <=> ADP + dCDP (R01665, EC 2.7.4.25). Catalysed by CMP/dCMP kinase: cmk.
* dTMP => Thymidine. dTMP + H2O <=> Thymidine + Orthophosphate (R01569, EC 3.1.3.5). Catalysed by 5'/3'-nucleotidase: surE; 5'-nucleotidase / UDP-sugar diphosphatase: ushA.
* Adenosine <=> Adenine. Adenosine + Orthophosphate <=> Adenine + alpha-D-Ribose 1-phosphate (R01561, EC 2.4.2.1). Catalysed by purine-nucleoside phosphorylase: deoD.
* Xanthosine 5'-phosphate => Xanthosine. Xanthosine 5'-phosphate + H2O <=> Xanthosine + Orthophosphate (R02719, EC 3.1.3.5). Catalysed by 5'/3'-nucleotidase: surE; 5'-nucleotidase / UDP-sugar diphosphatase: ushA.
* Xanthosine <=> Xanthine. Xanthosine + Orthophosphate <=> Xanthine + alpha-D-Ribose 1-phosphate (R02297, EC 2.4.2.1). Catalysed by purine-nucleoside phosphorylase: deoD.
* XTP => Xanthosine 5'-phosphate. XTP + H2O <=> Xanthosine 5'-phosphate + Diphosphate (R02720, EC 3.6.1.66). Catalysed by XTP/dITP diphosphohydrolase: TPECDC2_0438.
* dIDP <=> dITP. ATP + dIDP <=> ADP + dITP (R03530, EC 2.7.4.6). Catalysed by nucleoside-diphosphate kinase: ndk.
* dITP => 2'-Deoxyinosine 5'-phosphate. dITP + H2O <=> 2'-Deoxyinosine 5'-phosphate + Diphosphate (R03531, EC 3.6.1.66). Catalysed by XTP/dITP diphosphohydrolase: TPECDC2_0438.
* 2'-Deoxyinosine 5'-phosphate => Deoxyinosine. 2'-Deoxyinosine 5'-phosphate + H2O <=> Deoxyinosine + Orthophosphate (R12958, EC 3.1.3.5). Catalysed by 5'/3'-nucleotidase: surE; 5'-nucleotidase / UDP-sugar diphosphatase: ushA.
* Deoxyinosine <=> Hypoxanthine. Deoxyinosine + Orthophosphate <=> Hypoxanthine + 2-Deoxy-D-ribose 1-phosphate (R02748, EC 2.4.2.1). Catalysed by purine-nucleoside phosphorylase: deoD.
* IDP <=> ITP. ATP + IDP <=> ADP + ITP (R00722, EC 2.7.4.6). Catalysed by nucleoside-diphosphate kinase: ndk.
* dAMP <=> dADP. ATP + dAMP <=> ADP + dADP (R01547, EC 2.7.4.3). Catalysed by adenylate kinase: adk.
* dAMP => Deoxyadenosine. dAMP + H2O <=> Deoxyadenosine + Orthophosphate (R02088, EC 3.1.3.5). Catalysed by 5'/3'-nucleotidase: surE; 5'-nucleotidase / UDP-sugar diphosphatase: ushA.
* Deoxyadenosine <=> Adenine. Deoxyadenosine + Orthophosphate <=> Adenine + 2-Deoxy-D-ribose 1-phosphate (R02557, EC 2.4.2.1). Catalysed by purine-nucleoside phosphorylase: deoD.

Modules complete in this genome:
* Pyrimidine ribonucleotide biosynthesis, UMP => UDP/UTP,CDP/CTP (M00052)
* Deoxyribonucleotide biosynthesis, ADP/GDP/CDP/UDP => dATP/dGTP/dCTP/dUTP (M00053)
* Pyrimidine deoxyribonucleotide biosynthesis, UDP => dTTP (M00938)
